One subsystem of Path2Models BMID000000140821, a genome-scale metabolic model of Alkaliphilus oremlandii (strain OhILAs): 3 reactions and 8 genes.
The model assigns no subsystems; reactions are grouped by the KEGG pathway of their KEGG reaction, so a group may be only a fragment of its pathway. Arrows are two-way because the pipeline did not curate directions.

reaction | equation | compartment | EC | gene rule | PMID
5,10-Methylenetetrahydrofolate:glycine hydroxymethyltransferase | (6R)-5,10-methylenetetrahydrofolate + H2O + glycine <-> L-serine + (6S)-5,6,7,8-tetrahydrofolate | intracellular | 2.1.2.1 | Clos_1700 or Clos_0065 or MetaCyc_GHBG_1730_MONOMER | -
L-aspartate:ammonia ligase (AMP-forming) | H(+) + diphosphate(3-) + AMP + L-asparagine zwitterion <-> NH4(+) + ATP + L-aspartate(1-) | intracellular | 6.3.1.1, 6.3.5.4 | Clos_0232 or Clos_1816 or MetaCyc_GHBG_2565_MONOMER or MetaCyc_GHBG_247_MONOMER | -
L-Asparagine amidohydrolase | NH4(+) + L-aspartate(1-) <-> L-asparagine zwitterion + H2O | intracellular | 3.5.1.1, 3.5.1.38, 3.5.5.4 | Clos_1816 or Clos_0232 or MetaCyc_GHBG_1847_MONOMER | -

Genes: Clos_0232, Clos_1816, MetaCyc_GHBG_2565_MONOMER, MetaCyc_GHBG_247_MONOMER, MetaCyc_GHBG_1847_MONOMER, Clos_1700, Clos_0065, MetaCyc_GHBG_1730_MONOMER

Subsystem: Cyanoamino acid metabolism